Carbon fixation in photosynthetic organisms - Helicobacter pylori oki128
KEGG pathway hpyd00710
Organism: Helicobacter pylori oki128 (Prokaryotes > Bacteria > Campylobacterota > Helicobacter)
Derived from the reference map by orthology, which does not show that the pathway is active here.
Class: Metabolism > Energy metabolism

## Reductive pentose phosphate cycle (Calvin cycle) (module M00165, partly present)
1. CO2 + D-Ribulose 1,5-bisphosphate => 3-Phospho-D-glycerate. Reaction R00024. No gene is listed for this step.
2. 3-Phospho-D-glycerate => 3-Phospho-D-glyceroyl phosphate. ATP + 3-Phospho-D-glycerate <=> ADP + 3-Phospho-D-glyceroyl phosphate (R01512, EC 2.7.2.3). Catalysed by phosphoglycerate kinase: pgk (HPOKI128_07170).
3. 3-Phospho-D-glyceroyl phosphate => D-Glyceraldehyde 3-phosphate. D-Glyceraldehyde 3-phosphate + Orthophosphate + NAD+ <=> 3-Phospho-D-glyceroyl phosphate + NADH + H+ (R01061, EC 1.2.1.12). Catalysed by glyceraldehyde 3-phosphate dehydrogenase (phosphorylating): HPOKI128_04410, HPOKI128_07165.
4. D-Glyceraldehyde 3-phosphate <=> Glycerone phosphate (R01015, EC 5.3.1.1). Catalysed by triosephosphate isomerase (TIM): HPOKI128_01065.
5. D-Glyceraldehyde 3-phosphate + Glycerone phosphate => D-Fructose 1,6-bisphosphate. D-Fructose 1,6-bisphosphate <=> Glycerone phosphate + D-Glyceraldehyde 3-phosphate (R01068, EC 4.1.2.13). Catalysed by fructose-bisphosphate aldolase, class II: HPOKI128_00965.
6. D-Fructose 1,6-bisphosphate => D-Fructose 6-phosphate. D-Fructose 1,6-bisphosphate + H2O <=> D-Fructose 6-phosphate + Orthophosphate (R00762, EC 3.1.3.11). Catalysed by fructose-1,6-bisphosphatase I: HPOKI128_06220.
7. D-Fructose 6-phosphate + D-Glyceraldehyde 3-phosphate => D-Erythrose 4-phosphate + D-Xylulose 5-phosphate. Reaction R01067. No gene is listed for this step.
8. D-Erythrose 4-phosphate + Glycerone phosphate => Sedoheptulose 1,7-bisphosphate. Sedoheptulose 1,7-bisphosphate <=> Glycerone phosphate + D-Erythrose 4-phosphate (R01829, EC 4.1.2.13). Catalysed by fructose-bisphosphate aldolase, class II: HPOKI128_00965.
9. From the product of step 7: D-Erythrose 4-phosphate + D-Fructose 6-phosphate => Sedoheptulose 7-phosphate + D-Glyceraldehyde 3-phosphate. Sedoheptulose 7-phosphate + D-Glyceraldehyde 3-phosphate <=> D-Erythrose 4-phosphate + D-Fructose 6-phosphate (R08575, EC 2.2.1.2). Catalysed by transaldolase: HPOKI128_06520.
10. From the product of step 8: Sedoheptulose 1,7-bisphosphate => Sedoheptulose 7-phosphate. Reaction R01845. No gene is listed for this step.
11. Sedoheptulose 7-phosphate + D-Glyceraldehyde 3-phosphate => D-Ribose 5-phosphate + D-Xylulose 5-phosphate. Reaction R01641. No gene is listed for this step.
12. D-Ribose 5-phosphate <=> D-Ribulose 5-phosphate (R01056, EC 5.3.1.6). Catalysed by ribose 5-phosphate isomerase B: HPOKI128_02725.
13. From the product of step 11: D-Xylulose 5-phosphate => D-Ribulose 5-phosphate. D-Ribulose 5-phosphate <=> D-Xylulose 5-phosphate (R01529, EC 5.1.3.1). Catalysed by ribulose-phosphate 3-epimerase: HPOKI128_06225.
14. D-Ribulose 5-phosphate => D-Ribulose 1,5-bisphosphate. Reaction R01523. No gene is listed for this step.
